One subsystem of CP045359 (sDiegoMart/coralme), a genome-scale metabolic model of an organism or community that the file does not name: 18 reactions and 14 genes.
The model file names no subsystems; reactions are grouped by the subsystem or pathway that their identifiers have in BiGG, VMH, KEGG or MetaCyc, so a group may be only a fragment of its pathway.

- H2O + (S)-3-Hydroxyisobutyryl-CoA → H+ + CoA + 3-Hydroxy-2-methylpropanoate in the cytosol. 3-hydroxyisobutyryl-CoA hydrolase (EC 3.1.2.4), no gene assigned.
- NAD+ + 3-Hydroxy-2-methylpropanoate → H+ + NADH + (S)-Methylmalonate semialdehyde in the cytosol. 3-hydroxyisobutyrate dehydrogenase (EC 1.1.1.35, 1.1.1.31, 1.1.1.387), encoded by G_PA14_54670.
- H+ + 2 Pyruvate → CO2 + (S)-2-Acetolactate in the cytosol. Acetolactate synthase (EC 2.2.1.6), encoded by G_PA14_62150 and G_PA14_62160.
- NADP+ + (R)-2,3-Dihydroxy-3-methylbutanoate ⇌ H+ + NADPH + (S)-2-Acetolactate in the cytosol. Ketol-acid reductoisomerase (2,3-dihydroxy-3-methylbutanoate) (EC 1.1.1.383, 1.1.1.86), encoded by G_PA14_62130.
- O2 + 2 Isobutyryl-CoA → 2 H2O + 2 2-Methylprop-2-enoyl-CoA in the cytosol. Acyl CoA dehydrogenase  isobutyryl CoA (EC 1.3.99.2), encoded by G_PA14_54630 or G_PA14_31540.
- (R)-2,3-Dihydroxy-3-methylbutanoate → H2O + 3-Methyl-2-oxobutanoate in the cytosol. Dihydroxy-acid dehydratase (2,3-dihydroxy-3-methylbutanoate) (EC 4.2.1.9), encoded by G_PA14_04630.
- H2O + 3-Methyl-2-oxobutanoate + Acetyl-CoA → H+ + CoA + 3-Carboxy-3-hydroxy-4-methylpentanoate in the cytosol. 2-isopropylmalate synthase (EC 2.3.3.13), encoded by G_PA14_15030.
- H2O + 2-Isopropylmaleate ⇌ 3-Carboxy-3-hydroxy-4-methylpentanoate in the cytosol. 2-isopropylmalate hydratase (EC 4.2.1.33, 4.2.1.35), encoded by G_PA14_23750 and G_PA14_23760.
- 2-Oxoglutarate + L-Valine ⇌ L-Glutamate + 3-Methyl-2-oxobutanoate in the cytosol. Valine transaminase (EC 2.6.1.42, 2.6.1.6), encoded by G_PA14_66260.
- 2-Oxoglutarate + L-Isoleucine ⇌ L-Glutamate + (S)-3-Methyl-2-oxopentanoate in the cytosol. Isoleucine transaminase (EC 2.6.1.42), encoded by G_PA14_66260.
- L-Glutamate + 4-Methyl-2-oxopentanoate → 2-Oxoglutarate + L-Leucine in the cytosol. Leucine transaminase (irreversible) (EC 2.6.1.42, 2.6.1.6, 2.6.1.67), encoded by G_PA14_66260.
- NAD+ + 3-Carboxy-2-hydroxy-4-methylpentanoate → H+ + NADH + 3-Carboxy-4-methyl-2-oxopentanoate in the cytosol. 3-isopropylmalate dehydrogenase (EC 1.1.1.85), encoded by G_PA14_23790.
- H+ + 3-Carboxy-4-methyl-2-oxopentanoate → CO2 + 4-Methyl-2-oxopentanoate in the cytosol. 2-Oxo-4-methyl-3-carboxypentanoate decarboxylation (EC 1.1.1.85), encoded by G_PA_s0001.
- 3-Carboxy-2-hydroxy-4-methylpentanoate ⇌ H2O + 2-Isopropylmaleate in the cytosol. 3-isopropylmalate dehydratase (EC 4.2.1.33, 4.2.1.35), encoded by G_PA14_23750 and G_PA14_23760.
- L-Threonine → Ammonium + 2-Oxobutanoate in the cytosol. L-threonine deaminase (EC 4.3.1.19), encoded by G_PA14_04320 or G_PA14_04320.
- H+ + Pyruvate + 2-Oxobutanoate → CO2 + (S)-2-Aceto-2-hydroxybutanoate in the cytosol. 2-aceto-2-hydroxybutanoate synthase (EC 2.2.1.6), encoded by G_PA14_62150 and G_PA14_62160.
- H+ + NADPH + (S)-2-Aceto-2-hydroxybutanoate ⇌ NADP+ + (R)-2,3-Dihydroxy-3-methylpentanoate in the cytosol. Ketol-acid reductoisomerase (2-Acetolactate) (EC 1.1.1.86), encoded by G_PA14_62130.
- (R)-2,3-Dihydroxy-3-methylpentanoate → H2O + (S)-3-Methyl-2-oxopentanoate in the cytosol. Dihydroxy-acid dehydratase (2,3-dihydroxy-3-methylpentanoate) (EC 4.2.1.9, 4.2.1.96), encoded by G_PA14_04630.

Genes: G_PA14_62150, G_PA14_62160, G_PA14_54630, G_PA14_31540, G_PA14_04630, G_PA14_54670, G_PA14_66260, G_PA14_23790, G_PA14_23750, G_PA14_23760, G_PA14_15030, G_PA14_62130, G_PA_s0001, G_PA14_04320

Subsystem: Valine, leucine, and isoleucine metabolism